One subsystem of modelKMX_PH20 (edkerk/pcSecYeastSpecies), a genome-scale metabolic model of an organism or community that the file does not name: 21473 reactions and 269 genes (part 10 of 102).
The model file names no subsystems; reactions are grouped by the subsystem or pathway that their identifiers have in BiGG, VMH, KEGG or MetaCyc, so a group may be only a fragment of its pathway.

- 6-O-2-O-alpha-D-mannosyl-(1-2)-{alpha-D-mannosyl-2-O-((2-aminoethyl)phosphoryl)-(1-2)-alpha-D-mannosyl-(1-6)-2-O-((2-aminoethyl)phosphoryl)-alpha-D-mannosyl-(1-4)-alpha-D-glucosaminyl}-O-inositol-P-ceramide C (C26) [endoplasmic reticulum] + KLMA_40070 [endoplasmic reticulum] -> H2O[endoplasmic reticulum] + KLMA_40070_GPI_G6 [endoplasmic reticulum]. KLMA_40070_GPI_GPI transfer using sugar and lipid dispatched from misfolded GPI protein_GPIR_complex, no gene assigned.
- 4 Glucose(3)Mannose(9)GlucoseNAc(2)-PP-dolichol [endoplasmic reticulum] + KLMA_40070_GPI_G6 [endoplasmic reticulum] -> 4 dolichyl phosphate[endoplasmic reticulum] + KLMA_40070_GPI_G6_G3M9 [endoplasmic reticulum]. KLMA_40070_GPI_G6_ERNG_NG_OSTC_complex ER N-glycosylation, no gene assigned.
- 4 H2O[endoplasmic reticulum] + KLMA_40070_GPI_G6_G3M9 [endoplasmic reticulum] -> 4 D-glucose[endoplasmic reticulum] + KLMA_40070_GPI_G6_G2M9 [endoplasmic reticulum]. KLMA_40070_GPI_G6_ERNG_FLI_NG_Cwh41p_complex ER Glycan trimming I, no gene assigned.
- 4 H2O[endoplasmic reticulum] + KLMA_40070_GPI_G6_G2M9 [endoplasmic reticulum] -> 4 D-glucose[endoplasmic reticulum] + KLMA_40070_GPI_G6_G1M9 [endoplasmic reticulum]. KLMA_40070_GPI_G6_ERNG_FLII_NG_Rot2p_complex ER Glycan trimming II, no gene assigned.
- 4 H2O[endoplasmic reticulum] + KLMA_40070_GPI_G6_G1M9 [endoplasmic reticulum] -> 4 D-glucose[endoplasmic reticulum] + KLMA_40070_GPI_G6_M9 [endoplasmic reticulum]. KLMA_40070_GPI_G6_ERNG_FLIII_NG_Rot2p_complex ER Glycan trimming III, no gene assigned.
- 4 H2O[endoplasmic reticulum] + KLMA_40070_GPI_G6_M9 [endoplasmic reticulum] -> 4 D-mannose [endoplasmic reticulum] + KLMA_40070_GPI_G6_M8 [endoplasmic reticulum]. KLMA_40070_GPI_G6_ERNG_FLIV_NG_Mns1p_complex ER demanosylation I, no gene assigned.
- H2O[endoplasmic reticulum] + GTP [endoplasmic reticulum] + KLMA_40070_GPI_G6_M8 [endoplasmic reticulum] -> H+[endoplasmic reticulum] + GDP [endoplasmic reticulum] + phosphate [endoplasmic reticulum] + KLMA_40070_GPI_G6_M8_GPI_G1_COP [endoplasmic reticulum]. KLMA_40070_GPI_G6_M8_COPII_GPI_ERGL1C_sec_Sec12p_Sar1p_Sec23p_Sec24p_Emp24p_Erp1p_Erp2p_Erv25p_Bos1p_Bet1p_complex Pre budding complex forming for GPI-anchored proteins, no gene assigned.
- KLMA_40070_GPI_G6_M8_GPI_G1_COP [endoplasmic reticulum] -> KLMA 40070 GPI G6 M8 GPI G2 COP [cytoplasm]. KLMA_40070_GPI_G6_M8_COPII_GPI_ERGLB_Sec13p_Sec31p_Sec16p_Sed4p_Sec5p_Sec17p COPII formation, no gene assigned.
- H2O [cytoplasm] + GTP [cytoplasm] + KLMA 40070 GPI G6 M8 GPI G2 COP [cytoplasm] -> H+ [cytoplasm] + phosphate [cytoplasm] + GDP [cytoplasm] + KLMA 40070 GPI G6 M8[Golgi] [Golgi]. KLMA_40070_GPI_G6_M8_COPII_GPI_ERGLB_Ypt1p_Uso1p_bug1p_Bet3p_Bet5p_Trs20p_Trs23p_Trs31p_Trs33p COPII fusion, no gene assigned.
- 12 H2O[endoplasmic reticulum] + 12 ATP [endoplasmic reticulum] + KLMA_40070_GPI_G6_M9 [endoplasmic reticulum] -> 12 H+[endoplasmic reticulum] + 12 phosphate [endoplasmic reticulum] + 12 ADP [endoplasmic reticulum] + KLMA_40070_GPI_G6_M9_misf [endoplasmic reticulum]. KLMA 40070 GPI G6 M9 ERAD misfold sec Kar2p complex, no gene assigned.
- 150 H2O[endoplasmic reticulum] + 150 ATP [endoplasmic reticulum] + KLMA_20690_GPI_G6_OG_M1_M9_misf2 [endoplasmic reticulum] -> 150 H+[endoplasmic reticulum] + 150 phosphate [endoplasmic reticulum] + 150 ADP [endoplasmic reticulum] + KLMA_20690_GPI_G6_OG_M1_M9_misfolding_acc [endoplasmic reticulum]. KLMA 20690 GPI G6 OG M1 M9 cycle accumulation sec acc kar2p complex, no gene assigned.
- 2 H2O[endoplasmic reticulum] + KLMA_20691_G3M9 [endoplasmic reticulum] -> 2 D-glucose[endoplasmic reticulum] + KLMA_20691_G2M9 [endoplasmic reticulum]. KLMA_20691_ERNG_FLI_NG_Cwh41p_complex ER Glycan trimming I, no gene assigned.
- 2 H2O[endoplasmic reticulum] + KLMA_20691_G2M9 [endoplasmic reticulum] -> 2 D-glucose[endoplasmic reticulum] + KLMA_20691_G1M9 [endoplasmic reticulum]. KLMA_20691_ERNG_FLII_NG_Rot2p_complex ER Glycan trimming II, no gene assigned.
- 2 H2O[endoplasmic reticulum] + KLMA_20691_G1M9 [endoplasmic reticulum] -> 2 D-glucose[endoplasmic reticulum] + KLMA_20691_M9 [endoplasmic reticulum]. KLMA_20691_ERNG_FLIII_NG_Rot2p_complex ER Glycan trimming III, no gene assigned.
- 2 H2O[endoplasmic reticulum] + KLMA_20691_M9 [endoplasmic reticulum] -> 2 D-mannose [endoplasmic reticulum] + KLMA_20691_M8 [endoplasmic reticulum]. KLMA_20691_ERNG_FLIV_NG_Mns1p_complex ER demanosylation I, no gene assigned.
- H2O[endoplasmic reticulum] + GTP [endoplasmic reticulum] + KLMA_20691_M8 [endoplasmic reticulum] -> H+[endoplasmic reticulum] + GDP [endoplasmic reticulum] + phosphate [endoplasmic reticulum] + KLMA_20691_M8_COP_coated [endoplasmic reticulum]. KLMA_20691_M8_COPII_TransM_ERGL1B_sec_Sec12p_Sar1p_Sec23p_Sec24p_Bet1p_Bos1p_complex Pre budding complex forming for soluble proteins, no gene assigned.
- KLMA_20691_M8_COP_coated [endoplasmic reticulum] -> KLMA 20691 M8 COP coated [cytoplasm]. KLMA_20691_M8_COPII_common_ERGLA_Sec12p_Sar1p_Sec23p_Sec24p_Erv29p COPII formation, no gene assigned.
- H2O [cytoplasm] + GTP [cytoplasm] + KLMA 20691 M8 COP coated [cytoplasm] -> H+ [cytoplasm] + phosphate [cytoplasm] + GDP [cytoplasm] + KLMA 20691 M8[Golgi] [Golgi]. KLMA_20691_M8_COPII_common_ERGLA_Ypt1p_Uso1p_bug1p_Bet3p_Bet5p_Trs20p_Trs23p_Trs31p_Trs33p COPII fusion, no gene assigned.
- 17 H2O[endoplasmic reticulum] + 17 ATP [endoplasmic reticulum] + KLMA_20691_M9 [endoplasmic reticulum] -> 17 H+[endoplasmic reticulum] + 17 phosphate [endoplasmic reticulum] + 17 ADP [endoplasmic reticulum] + KLMA_20691_M9_misf [endoplasmic reticulum]. KLMA 20691 M9 ERAD misfold sec Kar2p complex, no gene assigned.
- 2 H2O[endoplasmic reticulum] + KLMA_20691_M9_misf_G1 [endoplasmic reticulum] -> 2 D-mannose [endoplasmic reticulum] + KLMA_20691_M9_misf_G2 [endoplasmic reticulum]. KLMA_20691_M9_ER demanosylation_s_ERAD3A_sec_Mns1p_complex, no gene assigned.
- 2 H2O[endoplasmic reticulum] + KLMA_20691_M9_misf_G2 [endoplasmic reticulum] -> 2 D-mannose [endoplasmic reticulum] + KLMA_20691_M9_misf_G3 [endoplasmic reticulum]. KLMA_20691_M9_ERNG_FL_NG_Htm1p_Pdi1P complex ER demanosylation, no gene assigned.
- 170 H2O[endoplasmic reticulum] + 170 ATP [endoplasmic reticulum] + KLMA_20691_M9_misf2 [endoplasmic reticulum] -> 170 H+[endoplasmic reticulum] + 170 phosphate [endoplasmic reticulum] + 170 ADP [endoplasmic reticulum] + KLMA_20691_M9_misfolding_acc [endoplasmic reticulum]. KLMA 20691 M9 cycle accumulation sec acc kar2p complex, no gene assigned.
- 11 H2O[endoplasmic reticulum] + 11 ATP [endoplasmic reticulum] + KLMA_20722 [endoplasmic reticulum] -> 11 H+[endoplasmic reticulum] + 11 phosphate [endoplasmic reticulum] + 11 ADP [endoplasmic reticulum] + KLMA_20722_misf [endoplasmic reticulum]. KLMA 20722 ERAD misfold sec Kar2p complex, no gene assigned.
- 110 H2O[endoplasmic reticulum] + 110 ATP [endoplasmic reticulum] + KLMA_20722_misf2 [endoplasmic reticulum] -> 110 H+[endoplasmic reticulum] + 110 phosphate [endoplasmic reticulum] + 110 ADP [endoplasmic reticulum] + KLMA_20722_misfolding_acc [endoplasmic reticulum]. KLMA 20722 cycle accumulation sec acc kar2p complex, no gene assigned.
- H2O[endoplasmic reticulum] + GTP [endoplasmic reticulum] + KLMA_20722 [endoplasmic reticulum] -> H+[endoplasmic reticulum] + GDP [endoplasmic reticulum] + phosphate [endoplasmic reticulum] + KLMA_20722_COP_coated [endoplasmic reticulum]. KLMA_20722_COPII_TransM_ERGL1B_sec_Sec12p_Sar1p_Sec23p_Sec24p_Bet1p_Bos1p_complex Pre budding complex forming for soluble proteins, no gene assigned.
- KLMA_20722_COP_coated [endoplasmic reticulum] -> KLMA 20722 COP coated [cytoplasm]. KLMA_20722_COPII_common_ERGLA_Sec12p_Sar1p_Sec23p_Sec24p_Erv29p COPII formation, no gene assigned.
- H2O [cytoplasm] + GTP [cytoplasm] + KLMA 20722 COP coated [cytoplasm] -> H+ [cytoplasm] + phosphate [cytoplasm] + GDP [cytoplasm] + KLMA_20722[Golgi] [Golgi]. KLMA_20722_COPII_common_ERGLA_Ypt1p_Uso1p_bug1p_Bet3p_Bet5p_Trs20p_Trs23p_Trs31p_Trs33p COPII fusion, no gene assigned.
- 5 H2O[endoplasmic reticulum] + 5 ATP [endoplasmic reticulum] + KLMA_20731_OG_M1 [endoplasmic reticulum] -> 5 H+[endoplasmic reticulum] + 5 phosphate [endoplasmic reticulum] + 5 ADP [endoplasmic reticulum] + KLMA_20731_OG_M1_misf [endoplasmic reticulum]. KLMA 20731 OG M1 ERAD misfold sec Kar2p complex, no gene assigned.
- 50 H2O[endoplasmic reticulum] + 50 ATP [endoplasmic reticulum] + KLMA_20731_OG_M1_misf2 [endoplasmic reticulum] -> 50 H+[endoplasmic reticulum] + 50 phosphate [endoplasmic reticulum] + 50 ADP [endoplasmic reticulum] + KLMA_20731_OG_M1_misfolding_acc [endoplasmic reticulum]. KLMA 20731 OG M1 cycle accumulation sec acc kar2p complex, no gene assigned.
- H2O[endoplasmic reticulum] + GTP [endoplasmic reticulum] + KLMA_20731_OG_M1 [endoplasmic reticulum] -> H+[endoplasmic reticulum] + GDP [endoplasmic reticulum] + phosphate [endoplasmic reticulum] + KLMA_20731_OG_M1_COP_coated [endoplasmic reticulum]. KLMA_20731_OG_M1_COPII_TransM_ERGL1B_sec_Sec12p_Sar1p_Sec23p_Sec24p_Bet1p_Bos1p_complex Pre budding complex forming for soluble proteins, no gene assigned.
- KLMA_20731_OG_M1_COP_coated [endoplasmic reticulum] -> KLMA 20731 OG M1 COP coated [cytoplasm]. KLMA_20731_OG_M1_COPII_common_ERGLA_Sec12p_Sar1p_Sec23p_Sec24p_Erv29p COPII formation, no gene assigned.
- H2O [cytoplasm] + GTP [cytoplasm] + KLMA 20731 OG M1 COP coated [cytoplasm] -> H+ [cytoplasm] + phosphate [cytoplasm] + GDP [cytoplasm] + KLMA 20731 OG M1[Golgi] [Golgi]. KLMA_20731_OG_M1_COPII_common_ERGLA_Ypt1p_Uso1p_bug1p_Bet3p_Bet5p_Trs20p_Trs23p_Trs31p_Trs33p COPII fusion, no gene assigned.
- 6 H2O[endoplasmic reticulum] + KLMA_20751_G3M9 [endoplasmic reticulum] -> 6 D-glucose[endoplasmic reticulum] + KLMA_20751_G2M9 [endoplasmic reticulum]. KLMA_20751_ERNG_FLI_NG_Cwh41p_complex ER Glycan trimming I, no gene assigned.
- 6 H2O[endoplasmic reticulum] + KLMA_20751_G2M9 [endoplasmic reticulum] -> 6 D-glucose[endoplasmic reticulum] + KLMA_20751_G1M9 [endoplasmic reticulum]. KLMA_20751_ERNG_FLII_NG_Rot2p_complex ER Glycan trimming II, no gene assigned.
- 6 H2O[endoplasmic reticulum] + KLMA_20751_G1M9 [endoplasmic reticulum] -> 6 D-glucose[endoplasmic reticulum] + KLMA_20751_M9 [endoplasmic reticulum]. KLMA_20751_ERNG_FLIII_NG_Rot2p_complex ER Glycan trimming III, no gene assigned.
- 6 H2O[endoplasmic reticulum] + KLMA_20751_M9 [endoplasmic reticulum] -> 6 D-mannose [endoplasmic reticulum] + KLMA_20751_M8 [endoplasmic reticulum]. KLMA_20751_ERNG_FLIV_NG_Mns1p_complex ER demanosylation I, no gene assigned.
- H2O[endoplasmic reticulum] + GTP [endoplasmic reticulum] + KLMA_20751_M8 [endoplasmic reticulum] -> H+[endoplasmic reticulum] + GDP [endoplasmic reticulum] + phosphate [endoplasmic reticulum] + KLMA_20751_M8_COP_coated [endoplasmic reticulum]. KLMA_20751_M8_s_COPII_normal_ERGL1A_sec_Sec12p_Sar1p_Sec23p_Sec24p_Erv29p_Bet1p_Bos1p_complex Pre budding complex forming for soluble proteins, no gene assigned.
- KLMA_20751_M8_COP_coated [endoplasmic reticulum] -> KLMA 20751 M8 COP coated [cytoplasm]. KLMA_20751_M8_COPII_common_ERGLA_Sec12p_Sar1p_Sec23p_Sec24p_Erv29p COPII formation, no gene assigned.
- H2O [cytoplasm] + GTP [cytoplasm] + KLMA 20751 M8 COP coated [cytoplasm] -> H+ [cytoplasm] + phosphate [cytoplasm] + GDP [cytoplasm] + KLMA 20751 M8[Golgi] [Golgi]. KLMA_20751_M8_COPII_common_ERGLA_Ypt1p_Uso1p_bug1p_Bet3p_Bet5p_Trs20p_Trs23p_Trs31p_Trs33p COPII fusion, no gene assigned.
- 13 H2O[endoplasmic reticulum] + 13 ATP [endoplasmic reticulum] + KLMA_20751_M9 [endoplasmic reticulum] -> 13 H+[endoplasmic reticulum] + 13 phosphate [endoplasmic reticulum] + 13 ADP [endoplasmic reticulum] + KLMA_20751_M9_misf [endoplasmic reticulum]. KLMA 20751 M9 ERAD misfold sec Kar2p complex, no gene assigned.
- 6 H2O[endoplasmic reticulum] + KLMA_20751_M9_misf_G1 [endoplasmic reticulum] -> 6 D-mannose [endoplasmic reticulum] + KLMA_20751_M9_misf_G2 [endoplasmic reticulum]. KLMA_20751_M9_ER demanosylation_s_ERAD3A_sec_Mns1p_complex, no gene assigned.
- 6 H2O[endoplasmic reticulum] + KLMA_20751_M9_misf_G2 [endoplasmic reticulum] -> 6 D-mannose [endoplasmic reticulum] + KLMA_20751_M9_misf_G3 [endoplasmic reticulum]. KLMA_20751_M9_ERNG_FL_NG_Htm1p_Pdi1P complex ER demanosylation, no gene assigned.
- 130 H2O[endoplasmic reticulum] + 130 ATP [endoplasmic reticulum] + KLMA_20751_M9_misf2 [endoplasmic reticulum] -> 130 H+[endoplasmic reticulum] + 130 phosphate [endoplasmic reticulum] + 130 ADP [endoplasmic reticulum] + KLMA_20751_M9_misfolding_acc [endoplasmic reticulum]. KLMA 20751 M9 cycle accumulation sec acc kar2p complex, no gene assigned.
- 3 H2O[endoplasmic reticulum] + KLMA_20766_G3M9 [endoplasmic reticulum] -> 3 D-glucose[endoplasmic reticulum] + KLMA_20766_G2M9 [endoplasmic reticulum]. KLMA_20766_ERNG_FLI_NG_Cwh41p_complex ER Glycan trimming I, no gene assigned.
- 3 H2O[endoplasmic reticulum] + KLMA_20766_G2M9 [endoplasmic reticulum] -> 3 D-glucose[endoplasmic reticulum] + KLMA_20766_G1M9 [endoplasmic reticulum]. KLMA_20766_ERNG_FLII_NG_Rot2p_complex ER Glycan trimming II, no gene assigned.
- 3 H2O[endoplasmic reticulum] + KLMA_20766_G1M9 [endoplasmic reticulum] -> 3 D-glucose[endoplasmic reticulum] + KLMA_20766_M9 [endoplasmic reticulum]. KLMA_20766_ERNG_FLIII_NG_Rot2p_complex ER Glycan trimming III, no gene assigned.
- 3 H2O[endoplasmic reticulum] + KLMA_20766_M9 [endoplasmic reticulum] -> 3 D-mannose [endoplasmic reticulum] + KLMA_20766_M8 [endoplasmic reticulum]. KLMA_20766_ERNG_FLIV_NG_Mns1p_complex ER demanosylation I, no gene assigned.
- H2O[endoplasmic reticulum] + GTP [endoplasmic reticulum] + KLMA_20766_M8 [endoplasmic reticulum] -> H+[endoplasmic reticulum] + GDP [endoplasmic reticulum] + phosphate [endoplasmic reticulum] + KLMA_20766_M8_COP_coated [endoplasmic reticulum]. KLMA_20766_M8_COPII_TransM_ERGL1B_sec_Sec12p_Sar1p_Sec23p_Sec24p_Bet1p_Bos1p_complex Pre budding complex forming for soluble proteins, no gene assigned.
- KLMA_20766_M8_COP_coated [endoplasmic reticulum] -> KLMA 20766 M8 COP coated [cytoplasm]. KLMA_20766_M8_COPII_common_ERGLA_Sec12p_Sar1p_Sec23p_Sec24p_Erv29p COPII formation, no gene assigned.
- H2O [cytoplasm] + GTP [cytoplasm] + KLMA 20766 M8 COP coated [cytoplasm] -> H+ [cytoplasm] + phosphate [cytoplasm] + GDP [cytoplasm] + KLMA 20766 M8[Golgi] [Golgi]. KLMA_20766_M8_COPII_common_ERGLA_Ypt1p_Uso1p_bug1p_Bet3p_Bet5p_Trs20p_Trs23p_Trs31p_Trs33p COPII fusion, no gene assigned.
- 12 H2O[endoplasmic reticulum] + 12 ATP [endoplasmic reticulum] + KLMA_20766_M9 [endoplasmic reticulum] -> 12 H+[endoplasmic reticulum] + 12 phosphate [endoplasmic reticulum] + 12 ADP [endoplasmic reticulum] + KLMA_20766_M9_misf [endoplasmic reticulum]. KLMA 20766 M9 ERAD misfold sec Kar2p complex, no gene assigned.
- 3 H2O[endoplasmic reticulum] + KLMA_20766_M9_misf_G1 [endoplasmic reticulum] -> 3 D-mannose [endoplasmic reticulum] + KLMA_20766_M9_misf_G2 [endoplasmic reticulum]. KLMA_20766_M9_ER demanosylation_s_ERAD3A_sec_Mns1p_complex, no gene assigned.
- 3 H2O[endoplasmic reticulum] + KLMA_20766_M9_misf_G2 [endoplasmic reticulum] -> 3 D-mannose [endoplasmic reticulum] + KLMA_20766_M9_misf_G3 [endoplasmic reticulum]. KLMA_20766_M9_ERNG_FL_NG_Htm1p_Pdi1P complex ER demanosylation, no gene assigned.
- 120 H2O[endoplasmic reticulum] + 120 ATP [endoplasmic reticulum] + KLMA_20766_M9_misf2 [endoplasmic reticulum] -> 120 H+[endoplasmic reticulum] + 120 phosphate [endoplasmic reticulum] + 120 ADP [endoplasmic reticulum] + KLMA_20766_M9_misfolding_acc [endoplasmic reticulum]. KLMA 20766 M9 cycle accumulation sec acc kar2p complex, no gene assigned.
- 2 H2O[endoplasmic reticulum] + KLMA_20779_OG_M1_G3M9 [endoplasmic reticulum] -> 2 D-glucose[endoplasmic reticulum] + KLMA_20779_OG_M1_G2M9 [endoplasmic reticulum]. KLMA_20779_OG_M1_ERNG_FLI_NG_Cwh41p_complex ER Glycan trimming I, no gene assigned.
- 2 H2O[endoplasmic reticulum] + KLMA_20779_OG_M1_G2M9 [endoplasmic reticulum] -> 2 D-glucose[endoplasmic reticulum] + KLMA_20779_OG_M1_G1M9 [endoplasmic reticulum]. KLMA_20779_OG_M1_ERNG_FLII_NG_Rot2p_complex ER Glycan trimming II, no gene assigned.
- 2 H2O[endoplasmic reticulum] + KLMA_20779_OG_M1_G1M9 [endoplasmic reticulum] -> 2 D-glucose[endoplasmic reticulum] + KLMA_20779_OG_M1_M9 [endoplasmic reticulum]. KLMA_20779_OG_M1_ERNG_FLIII_NG_Rot2p_complex ER Glycan trimming III, no gene assigned.
- 2 H2O[endoplasmic reticulum] + KLMA_20779_OG_M1_M9 [endoplasmic reticulum] -> 2 D-mannose [endoplasmic reticulum] + KLMA_20779_OG_M1_M8 [endoplasmic reticulum]. KLMA_20779_OG_M1_ERNG_FLIV_NG_Mns1p_complex ER demanosylation I, no gene assigned.
- H2O[endoplasmic reticulum] + GTP [endoplasmic reticulum] + KLMA_20779_OG_M1_M8 [endoplasmic reticulum] -> H+[endoplasmic reticulum] + GDP [endoplasmic reticulum] + phosphate [endoplasmic reticulum] + KLMA_20779_OG_M1_M8_COP_coated [endoplasmic reticulum]. KLMA_20779_OG_M1_M8_s_COPII_normal_ERGL1A_sec_Sec12p_Sar1p_Sec23p_Sec24p_Erv29p_Bet1p_Bos1p_complex Pre budding complex forming for soluble proteins, no gene assigned.
- KLMA_20779_OG_M1_M8_COP_coated [endoplasmic reticulum] -> KLMA 20779 OG M1 M8 COP coated [cytoplasm]. KLMA_20779_OG_M1_M8_COPII_common_ERGLA_Sec12p_Sar1p_Sec23p_Sec24p_Erv29p COPII formation, no gene assigned.
- H2O [cytoplasm] + GTP [cytoplasm] + KLMA 20779 OG M1 M8 COP coated [cytoplasm] -> H+ [cytoplasm] + phosphate [cytoplasm] + GDP [cytoplasm] + KLMA 20779 OG M1 M8[Golgi] [Golgi]. KLMA_20779_OG_M1_M8_COPII_common_ERGLA_Ypt1p_Uso1p_bug1p_Bet3p_Bet5p_Trs20p_Trs23p_Trs31p_Trs33p COPII fusion, no gene assigned.
- 6 H2O[endoplasmic reticulum] + 6 ATP [endoplasmic reticulum] + KLMA_20779_OG_M1_M9 [endoplasmic reticulum] -> 6 H+[endoplasmic reticulum] + 6 phosphate [endoplasmic reticulum] + 6 ADP [endoplasmic reticulum] + KLMA_20779_OG_M1_M9_misf [endoplasmic reticulum]. KLMA 20779 OG M1 M9 ERAD misfold sec Kar2p complex, no gene assigned.
- 2 H2O[endoplasmic reticulum] + KLMA_20779_OG_M1_M9_misf_G1 [endoplasmic reticulum] -> 2 D-mannose [endoplasmic reticulum] + KLMA_20779_OG_M1_M9_misf_G2 [endoplasmic reticulum]. KLMA_20779_OG_M1_M9_ER demanosylation_s_ERAD3A_sec_Mns1p_complex, no gene assigned.
- 2 H2O[endoplasmic reticulum] + KLMA_20779_OG_M1_M9_misf_G2 [endoplasmic reticulum] -> 2 D-mannose [endoplasmic reticulum] + KLMA_20779_OG_M1_M9_misf_G3 [endoplasmic reticulum]. KLMA_20779_OG_M1_M9_ERNG_FL_NG_Htm1p_Pdi1P complex ER demanosylation, no gene assigned.
- 60 H2O[endoplasmic reticulum] + 60 ATP [endoplasmic reticulum] + KLMA_20779_OG_M1_M9_misf2 [endoplasmic reticulum] -> 60 H+[endoplasmic reticulum] + 60 phosphate [endoplasmic reticulum] + 60 ADP [endoplasmic reticulum] + KLMA_20779_OG_M1_M9_misfolding_acc [endoplasmic reticulum]. KLMA 20779 OG M1 M9 cycle accumulation sec acc kar2p complex, no gene assigned.
- 7 H2O[endoplasmic reticulum] + 7 ATP [endoplasmic reticulum] + KLMA_20795 [endoplasmic reticulum] -> 7 H+[endoplasmic reticulum] + 7 phosphate [endoplasmic reticulum] + 7 ADP [endoplasmic reticulum] + KLMA_20795_misf [endoplasmic reticulum]. KLMA 20795 ERAD misfold sec Kar2p complex, no gene assigned.
- 70 H2O[endoplasmic reticulum] + 70 ATP [endoplasmic reticulum] + KLMA_20795_misf2 [endoplasmic reticulum] -> 70 H+[endoplasmic reticulum] + 70 phosphate [endoplasmic reticulum] + 70 ADP [endoplasmic reticulum] + KLMA_20795_misfolding_acc [endoplasmic reticulum]. KLMA 20795 cycle accumulation sec acc kar2p complex, no gene assigned.
- H2O[endoplasmic reticulum] + GTP [endoplasmic reticulum] + KLMA_20795 [endoplasmic reticulum] -> H+[endoplasmic reticulum] + GDP [endoplasmic reticulum] + phosphate [endoplasmic reticulum] + KLMA_20795_COP_coated [endoplasmic reticulum]. KLMA_20795_COPII_TransM_ERGL1B_sec_Sec12p_Sar1p_Sec23p_Sec24p_Bet1p_Bos1p_complex Pre budding complex forming for soluble proteins, no gene assigned.
- KLMA_20795_COP_coated [endoplasmic reticulum] -> KLMA 20795 COP coated [cytoplasm]. KLMA_20795_COPII_common_ERGLA_Sec12p_Sar1p_Sec23p_Sec24p_Erv29p COPII formation, no gene assigned.
- H2O [cytoplasm] + GTP [cytoplasm] + KLMA 20795 COP coated [cytoplasm] -> H+ [cytoplasm] + phosphate [cytoplasm] + GDP [cytoplasm] + KLMA_20795[Golgi] [Golgi]. KLMA_20795_COPII_common_ERGLA_Ypt1p_Uso1p_bug1p_Bet3p_Bet5p_Trs20p_Trs23p_Trs31p_Trs33p COPII fusion, no gene assigned.
- H2O[endoplasmic reticulum] + KLMA_20798_G3M9 [endoplasmic reticulum] -> D-glucose[endoplasmic reticulum] + KLMA_20798_G2M9 [endoplasmic reticulum]. KLMA_20798_ERNG_FLI_NG_Cwh41p_complex ER Glycan trimming I, no gene assigned.
- H2O[endoplasmic reticulum] + KLMA_20798_G2M9 [endoplasmic reticulum] -> D-glucose[endoplasmic reticulum] + KLMA_20798_G1M9 [endoplasmic reticulum]. KLMA_20798_ERNG_FLII_NG_Rot2p_complex ER Glycan trimming II, no gene assigned.
- H2O[endoplasmic reticulum] + KLMA_20798_G1M9 [endoplasmic reticulum] -> D-glucose[endoplasmic reticulum] + KLMA_20798_M9 [endoplasmic reticulum]. KLMA_20798_ERNG_FLIII_NG_Rot2p_complex ER Glycan trimming III, no gene assigned.
- H2O[endoplasmic reticulum] + KLMA_20798_M9 [endoplasmic reticulum] -> D-mannose [endoplasmic reticulum] + KLMA_20798_M8 [endoplasmic reticulum]. KLMA_20798_ERNG_FLIV_NG_Mns1p_complex ER demanosylation I, no gene assigned.
- H2O[endoplasmic reticulum] + GTP [endoplasmic reticulum] + KLMA_20798_M8 [endoplasmic reticulum] -> H+[endoplasmic reticulum] + GDP [endoplasmic reticulum] + phosphate [endoplasmic reticulum] + KLMA_20798_M8_COP_coated [endoplasmic reticulum]. KLMA_20798_M8_COPII_TransM_ERGL1B_sec_Sec12p_Sar1p_Sec23p_Sec24p_Bet1p_Bos1p_complex Pre budding complex forming for soluble proteins, no gene assigned.
- KLMA_20798_M8_COP_coated [endoplasmic reticulum] -> KLMA 20798 M8 COP coated [cytoplasm]. KLMA_20798_M8_COPII_common_ERGLA_Sec12p_Sar1p_Sec23p_Sec24p_Erv29p COPII formation, no gene assigned.
- H2O [cytoplasm] + GTP [cytoplasm] + KLMA 20798 M8 COP coated [cytoplasm] -> H+ [cytoplasm] + phosphate [cytoplasm] + GDP [cytoplasm] + KLMA 20798 M8[Golgi] [Golgi]. KLMA_20798_M8_COPII_common_ERGLA_Ypt1p_Uso1p_bug1p_Bet3p_Bet5p_Trs20p_Trs23p_Trs31p_Trs33p COPII fusion, no gene assigned.
- 6 H2O[endoplasmic reticulum] + 6 ATP [endoplasmic reticulum] + KLMA_20798_M9 [endoplasmic reticulum] -> 6 H+[endoplasmic reticulum] + 6 phosphate [endoplasmic reticulum] + 6 ADP [endoplasmic reticulum] + KLMA_20798_M9_misf [endoplasmic reticulum]. KLMA 20798 M9 ERAD misfold sec Kar2p complex, no gene assigned.
- 6-O-2-O-alpha-D-mannosyl-(1-2)-{alpha-D-mannosyl-2-O-((2-aminoethyl)phosphoryl)-(1-2)-alpha-D-mannosyl-(1-6)-2-O-((2-aminoethyl)phosphoryl)-alpha-D-mannosyl-(1-4)-alpha-D-glucosaminyl}-O-inositol-P-ceramide C (C26) [endoplasmic reticulum] + KLMA_40152 [endoplasmic reticulum] -> H2O[endoplasmic reticulum] + KLMA_40152_GPI_G6 [endoplasmic reticulum]. KLMA_40152_GPI_GPI transfer using sugar and lipid dispatched from misfolded GPI protein_GPIR_complex, no gene assigned.
- 2 Glucose(3)Mannose(9)GlucoseNAc(2)-PP-dolichol [endoplasmic reticulum] + KLMA_40152_GPI_G6 [endoplasmic reticulum] -> 2 dolichyl phosphate[endoplasmic reticulum] + KLMA_40152_GPI_G6_G3M9 [endoplasmic reticulum]. KLMA_40152_GPI_G6_ERNG_NG_OSTC_complex ER N-glycosylation, no gene assigned.
- 2 H2O[endoplasmic reticulum] + KLMA_40152_GPI_G6_G3M9 [endoplasmic reticulum] -> 2 D-glucose[endoplasmic reticulum] + KLMA_40152_GPI_G6_G2M9 [endoplasmic reticulum]. KLMA_40152_GPI_G6_ERNG_FLI_NG_Cwh41p_complex ER Glycan trimming I, no gene assigned.
- 2 H2O[endoplasmic reticulum] + KLMA_40152_GPI_G6_G2M9 [endoplasmic reticulum] -> 2 D-glucose[endoplasmic reticulum] + KLMA_40152_GPI_G6_G1M9 [endoplasmic reticulum]. KLMA_40152_GPI_G6_ERNG_FLII_NG_Rot2p_complex ER Glycan trimming II, no gene assigned.
- 2 H2O[endoplasmic reticulum] + KLMA_40152_GPI_G6_G1M9 [endoplasmic reticulum] -> 2 D-glucose[endoplasmic reticulum] + KLMA_40152_GPI_G6_M9 [endoplasmic reticulum]. KLMA_40152_GPI_G6_ERNG_FLIII_NG_Rot2p_complex ER Glycan trimming III, no gene assigned.
- 2 H2O[endoplasmic reticulum] + KLMA_40152_GPI_G6_M9 [endoplasmic reticulum] -> 2 D-mannose [endoplasmic reticulum] + KLMA_40152_GPI_G6_M8 [endoplasmic reticulum]. KLMA_40152_GPI_G6_ERNG_FLIV_NG_Mns1p_complex ER demanosylation I, no gene assigned.
- H2O[endoplasmic reticulum] + GTP [endoplasmic reticulum] + KLMA_40152_GPI_G6_M8 [endoplasmic reticulum] -> H+[endoplasmic reticulum] + GDP [endoplasmic reticulum] + phosphate [endoplasmic reticulum] + KLMA_40152_GPI_G6_M8_GPI_G1_COP [endoplasmic reticulum]. KLMA_40152_GPI_G6_M8_COPII_GPI_ERGL1C_sec_Sec12p_Sar1p_Sec23p_Sec24p_Emp24p_Erp1p_Erp2p_Erv25p_Bos1p_Bet1p_complex Pre budding complex forming for GPI-anchored proteins, no gene assigned.
- KLMA_40152_GPI_G6_M8_GPI_G1_COP [endoplasmic reticulum] -> KLMA 40152 GPI G6 M8 GPI G2 COP [cytoplasm]. KLMA_40152_GPI_G6_M8_COPII_GPI_ERGLB_Sec13p_Sec31p_Sec16p_Sed4p_Sec5p_Sec17p COPII formation, no gene assigned.
- H2O [cytoplasm] + GTP [cytoplasm] + KLMA 40152 GPI G6 M8 GPI G2 COP [cytoplasm] -> H+ [cytoplasm] + phosphate [cytoplasm] + GDP [cytoplasm] + KLMA 40152 GPI G6 M8[Golgi] [Golgi]. KLMA_40152_GPI_G6_M8_COPII_GPI_ERGLB_Ypt1p_Uso1p_bug1p_Bet3p_Bet5p_Trs20p_Trs23p_Trs31p_Trs33p COPII fusion, no gene assigned.
- 6 H2O[endoplasmic reticulum] + 6 ATP [endoplasmic reticulum] + KLMA_40152_GPI_G6_M9 [endoplasmic reticulum] -> 6 H+[endoplasmic reticulum] + 6 phosphate [endoplasmic reticulum] + 6 ADP [endoplasmic reticulum] + KLMA_40152_GPI_G6_M9_misf [endoplasmic reticulum]. KLMA 40152 GPI G6 M9 ERAD misfold sec Kar2p complex, no gene assigned.
- H2O[endoplasmic reticulum] + KLMA_20798_M9_misf_G1 [endoplasmic reticulum] -> D-mannose [endoplasmic reticulum] + KLMA_20798_M9_misf_G2 [endoplasmic reticulum]. KLMA_20798_M9_ER demanosylation_s_ERAD3A_sec_Mns1p_complex, no gene assigned.
- H2O[endoplasmic reticulum] + KLMA_20798_M9_misf_G2 [endoplasmic reticulum] -> D-mannose [endoplasmic reticulum] + KLMA_20798_M9_misf_G3 [endoplasmic reticulum]. KLMA_20798_M9_ERNG_FL_NG_Htm1p_Pdi1P complex ER demanosylation, no gene assigned.
- 60 H2O[endoplasmic reticulum] + 60 ATP [endoplasmic reticulum] + KLMA_20798_M9_misf2 [endoplasmic reticulum] -> 60 H+[endoplasmic reticulum] + 60 phosphate [endoplasmic reticulum] + 60 ADP [endoplasmic reticulum] + KLMA_20798_M9_misfolding_acc [endoplasmic reticulum]. KLMA 20798 M9 cycle accumulation sec acc kar2p complex, no gene assigned.
- H2O[endoplasmic reticulum] + KLMA_20811_G3M9 [endoplasmic reticulum] -> D-glucose[endoplasmic reticulum] + KLMA_20811_G2M9 [endoplasmic reticulum]. KLMA_20811_ERNG_FLI_NG_Cwh41p_complex ER Glycan trimming I, no gene assigned.
- H2O[endoplasmic reticulum] + KLMA_20811_G2M9 [endoplasmic reticulum] -> D-glucose[endoplasmic reticulum] + KLMA_20811_G1M9 [endoplasmic reticulum]. KLMA_20811_ERNG_FLII_NG_Rot2p_complex ER Glycan trimming II, no gene assigned.
- H2O[endoplasmic reticulum] + KLMA_20811_G1M9 [endoplasmic reticulum] -> D-glucose[endoplasmic reticulum] + KLMA_20811_M9 [endoplasmic reticulum]. KLMA_20811_ERNG_FLIII_NG_Rot2p_complex ER Glycan trimming III, no gene assigned.
- H2O[endoplasmic reticulum] + KLMA_20811_M9 [endoplasmic reticulum] -> D-mannose [endoplasmic reticulum] + KLMA_20811_M8 [endoplasmic reticulum]. KLMA_20811_ERNG_FLIV_NG_Mns1p_complex ER demanosylation I, no gene assigned.
- H2O[endoplasmic reticulum] + GTP [endoplasmic reticulum] + KLMA_20811_M8 [endoplasmic reticulum] -> H+[endoplasmic reticulum] + GDP [endoplasmic reticulum] + phosphate [endoplasmic reticulum] + KLMA_20811_M8_COP_coated [endoplasmic reticulum]. KLMA_20811_M8_s_COPII_normal_ERGL1A_sec_Sec12p_Sar1p_Sec23p_Sec24p_Erv29p_Bet1p_Bos1p_complex Pre budding complex forming for soluble proteins, no gene assigned.
- KLMA_20811_M8_COP_coated [endoplasmic reticulum] -> KLMA 20811 M8 COP coated [cytoplasm]. KLMA_20811_M8_COPII_common_ERGLA_Sec12p_Sar1p_Sec23p_Sec24p_Erv29p COPII formation, no gene assigned.
- H2O [cytoplasm] + GTP [cytoplasm] + KLMA 20811 M8 COP coated [cytoplasm] -> H+ [cytoplasm] + phosphate [cytoplasm] + GDP [cytoplasm] + KLMA 20811 M8[Golgi] [Golgi]. KLMA_20811_M8_COPII_common_ERGLA_Ypt1p_Uso1p_bug1p_Bet3p_Bet5p_Trs20p_Trs23p_Trs31p_Trs33p COPII fusion, no gene assigned.
- 11 H2O[endoplasmic reticulum] + 11 ATP [endoplasmic reticulum] + KLMA_20811_M9 [endoplasmic reticulum] -> 11 H+[endoplasmic reticulum] + 11 phosphate [endoplasmic reticulum] + 11 ADP [endoplasmic reticulum] + KLMA_20811_M9_misf [endoplasmic reticulum]. KLMA 20811 M9 ERAD misfold sec Kar2p complex, no gene assigned.
- H2O[endoplasmic reticulum] + KLMA_20811_M9_misf_G1 [endoplasmic reticulum] -> D-mannose [endoplasmic reticulum] + KLMA_20811_M9_misf_G2 [endoplasmic reticulum]. KLMA_20811_M9_ER demanosylation_s_ERAD3A_sec_Mns1p_complex, no gene assigned.
- H2O[endoplasmic reticulum] + KLMA_20811_M9_misf_G2 [endoplasmic reticulum] -> D-mannose [endoplasmic reticulum] + KLMA_20811_M9_misf_G3 [endoplasmic reticulum]. KLMA_20811_M9_ERNG_FL_NG_Htm1p_Pdi1P complex ER demanosylation, no gene assigned.
- 110 H2O[endoplasmic reticulum] + 110 ATP [endoplasmic reticulum] + KLMA_20811_M9_misf2 [endoplasmic reticulum] -> 110 H+[endoplasmic reticulum] + 110 phosphate [endoplasmic reticulum] + 110 ADP [endoplasmic reticulum] + KLMA_20811_M9_misfolding_acc [endoplasmic reticulum]. KLMA 20811 M9 cycle accumulation sec acc kar2p complex, no gene assigned.
- 4 H2O[endoplasmic reticulum] + KLMA_20826_OG_M1_G3M9 [endoplasmic reticulum] -> 4 D-glucose[endoplasmic reticulum] + KLMA_20826_OG_M1_G2M9 [endoplasmic reticulum]. KLMA_20826_OG_M1_ERNG_FLI_NG_Cwh41p_complex ER Glycan trimming I, no gene assigned.
- 4 H2O[endoplasmic reticulum] + KLMA_20826_OG_M1_G2M9 [endoplasmic reticulum] -> 4 D-glucose[endoplasmic reticulum] + KLMA_20826_OG_M1_G1M9 [endoplasmic reticulum]. KLMA_20826_OG_M1_ERNG_FLII_NG_Rot2p_complex ER Glycan trimming II, no gene assigned.
- 4 H2O[endoplasmic reticulum] + KLMA_20826_OG_M1_G1M9 [endoplasmic reticulum] -> 4 D-glucose[endoplasmic reticulum] + KLMA_20826_OG_M1_M9 [endoplasmic reticulum]. KLMA_20826_OG_M1_ERNG_FLIII_NG_Rot2p_complex ER Glycan trimming III, no gene assigned.
- 4 H2O[endoplasmic reticulum] + KLMA_20826_OG_M1_M9 [endoplasmic reticulum] -> 4 D-mannose [endoplasmic reticulum] + KLMA_20826_OG_M1_M8 [endoplasmic reticulum]. KLMA_20826_OG_M1_ERNG_FLIV_NG_Mns1p_complex ER demanosylation I, no gene assigned.
- H2O[endoplasmic reticulum] + GTP [endoplasmic reticulum] + KLMA_20826_OG_M1_M8 [endoplasmic reticulum] -> H+[endoplasmic reticulum] + GDP [endoplasmic reticulum] + phosphate [endoplasmic reticulum] + KLMA_20826_OG_M1_M8_COP_coated [endoplasmic reticulum]. KLMA_20826_OG_M1_M8_COPII_TransM_ERGL1B_sec_Sec12p_Sar1p_Sec23p_Sec24p_Bet1p_Bos1p_complex Pre budding complex forming for soluble proteins, no gene assigned.
- KLMA_20826_OG_M1_M8_COP_coated [endoplasmic reticulum] -> KLMA 20826 OG M1 M8 COP coated [cytoplasm]. KLMA_20826_OG_M1_M8_COPII_common_ERGLA_Sec12p_Sar1p_Sec23p_Sec24p_Erv29p COPII formation, no gene assigned.
- H2O [cytoplasm] + GTP [cytoplasm] + KLMA 20826 OG M1 M8 COP coated [cytoplasm] -> H+ [cytoplasm] + phosphate [cytoplasm] + GDP [cytoplasm] + KLMA 20826 OG M1 M8[Golgi] [Golgi]. KLMA_20826_OG_M1_M8_COPII_common_ERGLA_Ypt1p_Uso1p_bug1p_Bet3p_Bet5p_Trs20p_Trs23p_Trs31p_Trs33p COPII fusion, no gene assigned.
- 13 H2O[endoplasmic reticulum] + 13 ATP [endoplasmic reticulum] + KLMA_20826_OG_M1_M9 [endoplasmic reticulum] -> 13 H+[endoplasmic reticulum] + 13 phosphate [endoplasmic reticulum] + 13 ADP [endoplasmic reticulum] + KLMA_20826_OG_M1_M9_misf [endoplasmic reticulum]. KLMA 20826 OG M1 M9 ERAD misfold sec Kar2p complex, no gene assigned.
- 4 H2O[endoplasmic reticulum] + KLMA_20826_OG_M1_M9_misf_G1 [endoplasmic reticulum] -> 4 D-mannose [endoplasmic reticulum] + KLMA_20826_OG_M1_M9_misf_G2 [endoplasmic reticulum]. KLMA_20826_OG_M1_M9_ER demanosylation_s_ERAD3A_sec_Mns1p_complex, no gene assigned.
- 4 H2O[endoplasmic reticulum] + KLMA_20826_OG_M1_M9_misf_G2 [endoplasmic reticulum] -> 4 D-mannose [endoplasmic reticulum] + KLMA_20826_OG_M1_M9_misf_G3 [endoplasmic reticulum]. KLMA_20826_OG_M1_M9_ERNG_FL_NG_Htm1p_Pdi1P complex ER demanosylation, no gene assigned.
- 130 H2O[endoplasmic reticulum] + 130 ATP [endoplasmic reticulum] + KLMA_20826_OG_M1_M9_misf2 [endoplasmic reticulum] -> 130 H+[endoplasmic reticulum] + 130 phosphate [endoplasmic reticulum] + 130 ADP [endoplasmic reticulum] + KLMA_20826_OG_M1_M9_misfolding_acc [endoplasmic reticulum]. KLMA 20826 OG M1 M9 cycle accumulation sec acc kar2p complex, no gene assigned.
- 11.775 H2O[endoplasmic reticulum] + 11.775 ATP [endoplasmic reticulum] + KLMA_20829 [endoplasmic reticulum] -> 11.775 H+[endoplasmic reticulum] + 11.775 phosphate [endoplasmic reticulum] + 11.775 ADP [endoplasmic reticulum] + KLMA_20829_Kar2ATPcplx [endoplasmic reticulum]. KLMA_20829_DSB_PDI_BIP_NEFS_complex Formation of folding complex with Kar2ATP and disulfide bond formation, no gene assigned.
- 9 H2O[endoplasmic reticulum] + KLMA_20829_DSB_G3M9 [endoplasmic reticulum] -> 9 D-glucose[endoplasmic reticulum] + KLMA_20829_DSB_G2M9 [endoplasmic reticulum]. KLMA_20829_DSB_ERNG_FLI_NG_Cwh41p_complex ER Glycan trimming I, no gene assigned.
- 9 H2O[endoplasmic reticulum] + KLMA_20829_DSB_G2M9 [endoplasmic reticulum] -> 9 D-glucose[endoplasmic reticulum] + KLMA_20829_DSB_G1M9 [endoplasmic reticulum]. KLMA_20829_DSB_ERNG_FLII_NG_Rot2p_complex ER Glycan trimming II, no gene assigned.
- 9 H2O[endoplasmic reticulum] + KLMA_20829_DSB_G1M9 [endoplasmic reticulum] -> 9 D-glucose[endoplasmic reticulum] + KLMA_20829_DSB_M9 [endoplasmic reticulum]. KLMA_20829_DSB_ERNG_FLIII_NG_Rot2p_complex ER Glycan trimming III, no gene assigned.
- 9 H2O[endoplasmic reticulum] + KLMA_20829_DSB_M9 [endoplasmic reticulum] -> 9 D-mannose [endoplasmic reticulum] + KLMA_20829_DSB_M8 [endoplasmic reticulum]. KLMA_20829_DSB_ERNG_FLIV_NG_Mns1p_complex ER demanosylation I, no gene assigned.
- H2O[endoplasmic reticulum] + GTP [endoplasmic reticulum] + KLMA_20829_DSB_M8 [endoplasmic reticulum] -> H+[endoplasmic reticulum] + GDP [endoplasmic reticulum] + phosphate [endoplasmic reticulum] + KLMA_20829_DSB_M8_COP_coated [endoplasmic reticulum]. KLMA_20829_DSB_M8_s_COPII_normal_ERGL1A_sec_Sec12p_Sar1p_Sec23p_Sec24p_Erv29p_Bet1p_Bos1p_complex Pre budding complex forming for soluble proteins, no gene assigned.
- KLMA_20829_DSB_M8_COP_coated [endoplasmic reticulum] -> KLMA 20829 DSB M8 COP coated [cytoplasm]. KLMA_20829_DSB_M8_COPII_common_ERGLA_Sec12p_Sar1p_Sec23p_Sec24p_Erv29p COPII formation, no gene assigned.
- H2O [cytoplasm] + GTP [cytoplasm] + KLMA 20829 DSB M8 COP coated [cytoplasm] -> H+ [cytoplasm] + phosphate [cytoplasm] + GDP [cytoplasm] + KLMA 20829 DSB M8[Golgi] [Golgi]. KLMA_20829_DSB_M8_COPII_common_ERGLA_Ypt1p_Uso1p_bug1p_Bet3p_Bet5p_Trs20p_Trs23p_Trs31p_Trs33p COPII fusion, no gene assigned.
- 12 H2O[endoplasmic reticulum] + 12 ATP [endoplasmic reticulum] + KLMA_20829_DSB_M9 [endoplasmic reticulum] -> 12 H+[endoplasmic reticulum] + 12 phosphate [endoplasmic reticulum] + 12 ADP [endoplasmic reticulum] + KLMA_20829_DSB_M9_misf [endoplasmic reticulum]. KLMA 20829 DSB M9 ERAD misfold sec Kar2p complex, no gene assigned.
- 2 glutathione [endoplasmic reticulum] + KLMA_20829_DSB_M9_misf [endoplasmic reticulum] -> 2 H+[endoplasmic reticulum] + glutathione disulfide [endoplasmic reticulum] + KLMA_20829_DSB_M9_misf_G1 [endoplasmic reticulum]. KLMA 20829 DSB M9 ERAD2A sec Pdi1p complex, no gene assigned.
- 9 H2O[endoplasmic reticulum] + KLMA_20829_DSB_M9_misf_G1 [endoplasmic reticulum] -> 9 D-mannose [endoplasmic reticulum] + KLMA_20829_DSB_M9_misf_G2 [endoplasmic reticulum]. KLMA_20829_DSB_M9_ER demanosylation_s_ERAD3A_sec_Mns1p_complex, no gene assigned.
- 9 H2O[endoplasmic reticulum] + KLMA_20829_DSB_M9_misf_G2 [endoplasmic reticulum] -> 9 D-mannose [endoplasmic reticulum] + KLMA_20829_DSB_M9_misf_G3 [endoplasmic reticulum]. KLMA_20829_DSB_M9_ERNG_FL_NG_Htm1p_Pdi1P complex ER demanosylation, no gene assigned.
- 10 oxygen[endoplasmic reticulum] + 20 glutathione [endoplasmic reticulum] + KLMA_20829_DSB_M9_misf [endoplasmic reticulum] -> 10 glutathione disulfide [endoplasmic reticulum] + 10 hydrogen peroxide [endoplasmic reticulum] + KLMA_20829_DSB_M9_misf2 [endoplasmic reticulum]. KLMA 20829 DSB M9 cycle accumulation sec pdi1p ero1p complex, no gene assigned.
- 120 H2O[endoplasmic reticulum] + 120 ATP [endoplasmic reticulum] + KLMA_20829_DSB_M9_misf2 [endoplasmic reticulum] -> 120 H+[endoplasmic reticulum] + 120 phosphate [endoplasmic reticulum] + 120 ADP [endoplasmic reticulum] + KLMA_20829_DSB_M9_misfolding_acc [endoplasmic reticulum]. KLMA 20829 DSB M9 cycle accumulation sec acc kar2p complex, no gene assigned.
- 15 H2O[endoplasmic reticulum] + 15 ATP [endoplasmic reticulum] + KLMA_20830 [endoplasmic reticulum] -> 15 H+[endoplasmic reticulum] + 15 phosphate [endoplasmic reticulum] + 15 ADP [endoplasmic reticulum] + KLMA_20830_misf [endoplasmic reticulum]. KLMA 20830 ERAD misfold sec Kar2p complex, no gene assigned.
- 150 H2O[endoplasmic reticulum] + 150 ATP [endoplasmic reticulum] + KLMA_20830_misf2 [endoplasmic reticulum] -> 150 H+[endoplasmic reticulum] + 150 phosphate [endoplasmic reticulum] + 150 ADP [endoplasmic reticulum] + KLMA_20830_misfolding_acc [endoplasmic reticulum]. KLMA 20830 cycle accumulation sec acc kar2p complex, no gene assigned.
- H2O[endoplasmic reticulum] + GTP [endoplasmic reticulum] + KLMA_20830 [endoplasmic reticulum] -> H+[endoplasmic reticulum] + GDP [endoplasmic reticulum] + phosphate [endoplasmic reticulum] + KLMA_20830_COP_coated [endoplasmic reticulum]. KLMA_20830_COPII_TransM_ERGL1B_sec_Sec12p_Sar1p_Sec23p_Sec24p_Bet1p_Bos1p_complex Pre budding complex forming for soluble proteins, no gene assigned.
- KLMA_20830_COP_coated [endoplasmic reticulum] -> KLMA 20830 COP coated [cytoplasm]. KLMA_20830_COPII_common_ERGLA_Sec12p_Sar1p_Sec23p_Sec24p_Erv29p COPII formation, no gene assigned.
- H2O [cytoplasm] + GTP [cytoplasm] + KLMA 20830 COP coated [cytoplasm] -> H+ [cytoplasm] + phosphate [cytoplasm] + GDP [cytoplasm] + KLMA_20830[Golgi] [Golgi]. KLMA_20830_COPII_common_ERGLA_Ypt1p_Uso1p_bug1p_Bet3p_Bet5p_Trs20p_Trs23p_Trs31p_Trs33p COPII fusion, no gene assigned.

Subsystem: Transport